One subsystem of 380_genome (pavan-kumar-s/community_modelling), a genome-scale metabolic model of an organism or community that the file does not name: 3 reactions and 2 genes.

reaction | equation | compartment | EC | gene rule | PMID
3-aminopropanal:NAD+ oxidoreductase | 2 H+ + NADH + beta-Alanine <=> H2O + NAD + 3-Aminopropanal | cytosol | 1.2.1.3, 1.1.1.70 | NODE_4_387117_386086 | -
5-Aminopentanoate:2-oxoglutarate aminotransferase | 2-Oxoglutarate + 5-Aminopentanoate <=> L-Glutamate + 5-Oxopentanoate | cytosol | 2.6.1.48 | NODE_19_13109_11925 | -
4-aminobutanal:NAD+ 1-oxidoreductase | H2O + NAD + 4-Aminobutanal => 2 H+ + NADH + GABA | cytosol | 1.2.1.3, 1.1.1.70 | NODE_4_387117_386086 | -

Subsystem: L-lysine degradation I